Path2Models BMID000000142086: Amino sugar and nucleotide sugar metabolism
Organism: Micavibrio aeruginosavorus EPB
21 reactions and 19 genes.
The model assigns no subsystems; reactions are grouped by the KEGG pathway of their KEGG reaction, so a group may be only a fragment of its pathway. Arrows are two-way because the pipeline did not curate directions.

1. UTP:alpha-D-glucose-1-phosphate uridylyltransferase, EC 2.7.7.9
   H(+) + diphosphate(3-) + UDP-D-glucose(2-) <-> H(+) + UTP (3-) + alpha-D-glucose 1-phosphate(2-)  (intracellular)
   Genes: A11S_631
   KEGG R00289

2. UTP:N-acetyl-alpha-D-glucosamine-1-phosphate uridylyltransferase, EC 2.7.7.23
   H(+) + diphosphate(3-) + UDP-N-acetyl-alpha-D-glucosamine(2-) <-> H(+) + UTP (3-) + N-acetyl-alpha-D-glucosamine 1-phosphate(2-)  (intracellular)
   Genes: A11S_2334
   KEGG R00416

3. Acetyl-CoA:D-glucosamine-1-phosphate N-acetyltransferase, EC 2.3.1.157
   H(+) + CoA + N-acetyl-alpha-D-glucosamine 1-phosphate(2-) <-> acetyl-CoA(4-) + alpha-D-glucosamine 1-phosphate(1-)  (intracellular)
   Genes: A11S_2334
   KEGG R05332

4. D-Glucosamine 1-phosphate 1,6-phosphomutase, EC 5.4.2.10, 5.4.2.2
   alpha-D-glucosamine 1-phosphate(1-) <-> 2-ammonio-2-deoxy-D-glucopyranose 6-phosphate(1-)  (intracellular)
   Genes: A11S_504
   KEGG R02060

5. L-glutamine:D-fructose-6-phosphate isomerase (deaminating), EC 2.6.1.16
   L-glutamine zwitterion + beta-D-fructofuranose 6-phosphate(2-) <-> 2-ammonio-2-deoxy-D-glucopyranose 6-phosphate(1-) + L-glutamate  (intracellular)
   Genes: A11S_2333 or A11S_1095
   KEGG R00768

6. D-glucosamine-6-phosphate aminohydrolase (ketol isomerizing), EC 3.5.99.6
   H2O + 2-ammonio-2-deoxy-D-glucopyranose 6-phosphate(1-) <-> NH4(+) + beta-D-fructofuranose 6-phosphate(2-)  (intracellular)
   Genes: A11S_1095 or A11S_2333
   KEGG R00765

7. alpha-D-Glucose 6-phosphate ketol-isomerase, EC 5.3.1.9
   beta-D-fructofuranose 6-phosphate(2-) <-> alpha-D-glucose 6-phosphate(2-)  (intracellular)
   Genes: A11S_2018
   KEGG R02740

8. ATP:alpha-D-glucose 6-phosphotransferase, EC 2.7.1.1, 2.7.1.2
   H(+) + alpha-D-glucose 6-phosphate(2-) + ADP <-> ATP + alpha-D-glucose  (intracellular)
   Genes: A11S_526
   KEGG R01786

9. Polyphosphate:D-glucose 6-phosphotransferase, EC 2.7.1.63
   an oligophosphate + alpha-D-glucose <-> an oligophosphate + alpha-D-glucose 6-phosphate(2-)  (intracellular)
   Genes: A11S_526
   KEGG R02189

10. ATP:D-fructose 6-phosphotransferase, EC 2.7.1.1, 2.7.1.4
   H(+) + ADP + beta-D-fructofuranose 6-phosphate(2-) <-> beta-D-fructofuranose + ATP  (intracellular)
   Genes: A11S_1876
   KEGG R00760, R00867

11. D-mannose-6-phosphate aldose-ketose-isomerase, EC 5.3.1.8
   beta-D-fructofuranose 6-phosphate(2-) <-> D-mannopyranose 6-phosphate(2-)  (intracellular)
   Genes: A11S_722
   KEGG R00772, R01819

12. GDP-L-fucose:NADP+ 4-oxidoreductase (3,5-epimerizing), EC 1.1.1.271
   H(+) + GDP-4-dehydro-6-deoxy-alpha-D-mannose(2-) + NADPH <-> GDP-beta-L-fucose(2-) + NADP(+)  (intracellular)
   Genes: A11S_474
   KEGG R05692

13. UDP-N-acetylmuramate:NADP+ oxidoreductase, EC 1.1.1.158
   H(+) + UDP-N-acetyl-3-O-(1-carboxylatovinyl)-alpha-D-glucosamine + NADPH <-> NADP(+) + UDP-N-acetyl-alpha-D-muramate  (intracellular)
   Genes: A11S_1809
   KEGG R03192

14. UDP-N-acetylmuramate:NADP+ oxidoreductase, EC 1.1.1.158
   H(+) + NADH(2-) + UDP-N-acetyl-3-O-(1-carboxylatovinyl)-alpha-D-glucosamine <-> UDP-N-acetyl-alpha-D-muramate + NAD(+)  (intracellular)
   Genes: A11S_1809
   KEGG R03191

15. UDP-N-acetyl-D-glucosamine:NAD+ 6-oxidoreductase, EC 1.1.1.136
   H2O + UDP-N-acetyl-alpha-D-glucosamine(2-) + 2 NAD(+) <-> 3 H(+) + 2 NADH(2-) + UDP-N-2-acetamido-2-deoxy-alpha-D-glucuronate  (intracellular)
   Genes: A11S_299
   KEGG R00421

16. GDP-mannose 4,6-hydro-lyase (GDP-4-dehydro-6-deoxy-D-mannose-forming), EC 4.2.1.47
   H2O + GDP-4-dehydro-6-deoxy-alpha-D-mannose(2-) <-> GDP-alpha-D-mannose  (intracellular)
   Genes: A11S_473
   KEGG R00888

17. UDP-glucose 4-epimerase, EC 5.1.3.2
   UDP-D-glucose(2-) <-> UDP-alpha-D-galactose  (intracellular)
   Genes: A11S_459 or A11S_969
   KEGG R00291

18. Phosphoenolpyruvate:UDP-N-acetyl-D-glucosamine 1-carboxyvinyl-transferase, EC 2.5.1.7
   UDP-N-acetyl-alpha-D-glucosamine(2-) + phosphoenolpyruvate <-> UDP-N-acetyl-3-O-(1-carboxylatovinyl)-alpha-D-glucosamine + phosphate  (intracellular)
   Genes: A11S_540
   KEGG R00660

19. N-acetylmuramate 6-phosphate hydro-lyase (N-acetyl-D-glucosamine 6-phosphate forming), EC 4.2.1.126
   (R)-lactate + N-acetyl-D-glucosamine 6-phosphate <-> N-acetyl-beta-muramate 6-phosphate + H2O  (intracellular)
   Genes: A11S_615
   KEGG R08555

20. chitobiose N-acetylglucosaminohydrolase, EC 3.2.1.52
   N,N'-diacetylchitobiose + H2O <-> 2 N-acetyl-D-glucosamine  (intracellular)
   Genes: A11S_552
   KEGG R00022, R06141

21. 2,3-diacetamido-2,3-dideoxy-alpha-D-glucuronate 2-epimerase, EC 5.1.3.23
   UDP-2,3-diacetamido-2,3-dideoxy-alpha-D-glucuronate <-> UDP-2,3-diacetamido-2,3-dideoxy-alpha-D-mannuronate  (intracellular)
   Genes: A11S_979
   KEGG R09600